One subsystem of matlab_r5 (LabFisUFV/lista-GEM), a genome-scale metabolic model of an organism or community that the file does not name: 5 reactions and 6 genes.
The model file names no subsystems; reactions are grouped by the subsystem or pathway that their identifiers have in BiGG, VMH, KEGG or MetaCyc, so a group may be only a fragment of its pathway.

- 6-O-[alpha-D-mannosyl-(1->4)-alpha-D-glucosaminyl]-O-acyl-1-phosphatidyl-1D-myo-inositol + phosphatidylethanolamine backbone <=> 6-O-{2-O-[(2-aminoethyl)phosphoryl]-alpha-D-mannosyl-(1->4)-alpha-D-glucosaminyl}-O-acyl-1-phosphatidyl-1D-myo-inositol in the endoplasmic reticulum. GPI-anchor assembly, step 6 (EC 2.-.-.-), encoded by ODQ74631.1. Included by getModelFromHomology
- 6-O-{2-O-[(2-aminoethyl)phosphoryl]-alpha-D-mannosyl-(1->4)-alpha-D-glucosaminyl}-O-acyl-1-phosphatidyl-1D-myo-inositol + dolichyl D-mannosyl phosphate <=> dolichyl phosphate + 6-O-{alpha-D-mannosyl-(1->6)-2-O-[(2-aminoethyl)phosphoryl]-alpha-D-mannosyl-(1->4)-alpha-D-glucosaminyl}-O-acyl-1-phosphatidyl-1D-myo-inositol in the endoplasmic reticulum. GPI-anchor assembly, step 7 (EC 2.4.1.-), encoded by ODQ70713.1. Identified from homology to Yarrowia lipolytica
- H2O + 6-(N-acetyl-alpha-D-glucosaminyl)-1-phosphatidyl-1D-myo-inositol <=> 6-(alpha-D-glucosaminyl)-1-phosphatidyl-1D-myo-inositol + H+ + acetate in the endoplasmic reticulum. GPI-anchor assembly, step 2 (EC 3.5.1.89), encoded by ODQ72384.1. Identified from homology to Yarrowia lipolytica
- 6-(alpha-D-glucosaminyl)-1-phosphatidyl-1D-myo-inositol + palmitoyl-CoA <=> 6-(alpha-D-glucosaminyl)-O-acyl-1-phosphatidyl-1D-myo-inositol + coenzyme A in the endoplasmic reticulum. acylation of GPI inositol at 2 position, GPI-anchor assembly, step 3 (EC 2.3.-.-), encoded by ODQ73462.1. Included by getModelFromHomology
- phosphatidylethanolamine backbone + 6-O-{alpha-D-mannosyl-(1->2)-alpha-D-mannosyl-(1->6)-2-O-[(2-aminoethyl)phosphoryl]-alpha-D-mannosyl-(1->4)-alpha-D-glucosaminyl}-O-acyl-1-phosphatidyl-1D-myo-inositol <=> 6-[6-(2-aminoethylphosphoryl)-alpha-mannosyl-(1->6)-2-(2-aminoethylphosphoryl)-alpha-mannosyl-(1->6)-alpha-2-(2-aminoethylphosphoryl)mannosyl-(1->4)-alpha-glucosaminyl]-O-acyl-1-phosphatidyl-1D-myo-inositol + diglyceride backbone in the endoplasmic reticulum. GPI-anchor assembly, step 9 (EC 2.-.-.-), encoded by ODQ71751.1 or ODQ76697.1. Identified from homology to Yarrowia lipolytica

Genes: ODQ73462.1, ODQ74631.1, ODQ72384.1, ODQ70713.1, ODQ71751.1, ODQ76697.1

Subsystem: Glycosylphosphatidylinositol (GPI)-anchor biosynthesis